# Biosynthesis of amino acids - Citrobacter sp. TSA-1
KEGG pathway cib01230
Organism: Citrobacter sp. TSA-1 (Prokaryotes > Bacteria > Enterobacteria > Citrobacter)
Genes are placed on KEGG's reference pathway by orthology. The organism may not use every step.
Class: Pathway map

This map presents a modular architecture of the biosynthesis pathways of twenty amino acids, which may be viewed as consisting of the core part and its extensions. The core part is the KEGG module for conversion of three-carbon compounds from glyceraldehyde-3P to pyruvate, together with the pathways around serine and glycine. This KEGG module is the most conserved one in the KEGG MODULE database and is found in almost all the completely sequenced genomes. The extensions are the pathways containing the reaction modules RM001, RM033, RM032, and RM002 for biosynthesis of branched-chain amino acids (left) and basic amino acids (bottom), and the pathways for biosynthesis of histidine and aromatic amino acids (top right). It is interesting to note that the so-called essential amino acids that cannot be synthesized in human and other organisms generally appear in these extensions. Furthermore, the bottom extension of basic amino acids appears to be most divergent containing multiple pathways for lysine biosynthesis and multiple gene sets for arginine biosynthesis.

Valine/isoleucine biosynthesis, pyruvate => valine / 2-oxobutanoate => isoleucine (module M00019, complete in this genome):
1) Pyruvate => (S)-2-Acetolactate. (S)-2-Acetolactate + CO2 <=> 2 Pyruvate (R00226, EC 2.2.1.6). Catalysed by acetolactate synthase I/II/III large subunit: ilvB (HF677_000150), ilvI (HF677_019525), HF677_024285; acetolactate synthase I/III small subunit: ilvN (HF677_000155), ilvN (HF677_019520); acetolactate synthase II small subunit: ilvM (HF677_024290).
2) (S)-2-Acetolactate <=> 3-Hydroxy-3-methyl-2-oxobutanoic acid (R05071, EC 1.1.1.86). Catalysed by ketol-acid reductoisomerase: ilvC (HF677_024320).
3) 3-Hydroxy-3-methyl-2-oxobutanoic acid => (R)-2,3-Dihydroxy-3-methylbutanoate. (R)-2,3-Dihydroxy-3-methylbutanoate + NADP+ <=> 3-Hydroxy-3-methyl-2-oxobutanoic acid + NADPH + H+ (R04440, EC 1.1.1.86). Catalysed by ketol-acid reductoisomerase: ilvC.
- Alternative to steps 2-3: (S)-2-Acetolactate => (R)-2,3-Dihydroxy-3-methylbutanoate. (R)-2,3-Dihydroxy-3-methylbutanoate + NADP+ <=> (S)-2-Acetolactate + NADPH + H+ (R04439, EC 1.1.1.86). Catalysed by ketol-acid reductoisomerase: ilvC.
4) (R)-2,3-Dihydroxy-3-methylbutanoate => 3-Methyl-2-oxobutanoic acid. (R)-2,3-Dihydroxy-3-methylbutanoate <=> 3-Methyl-2-oxobutanoic acid + H2O (R04441, EC 4.2.1.9). Catalysed by dihydroxy-acid dehydratase: ilvD (HF677_024300).
5) 3-Methyl-2-oxobutanoic acid <=> L-Valine. L-Valine + 2-Oxoglutarate <=> 3-Methyl-2-oxobutanoic acid + L-Glutamate (R01214, EC 2.6.1.42). Catalysed by branched-chain amino acid aminotransferase: HF677_024295.
6) New starting compound: 2-Oxobutanoate => (S)-2-Aceto-2-hydroxybutanoate. Pyruvate + 2-Oxobutanoate <=> (S)-2-Aceto-2-hydroxybutanoate + CO2 (R08648, EC 2.2.1.6). Catalysed by acetolactate synthase I/II/III large subunit: ilvB, ilvI, HF677_024285; acetolactate synthase I/III small subunit: ilvN; acetolactate synthase II small subunit: ilvM.
7) (S)-2-Aceto-2-hydroxybutanoate <=> (R)-3-Hydroxy-3-methyl-2-oxopentanoate (R05069, EC 1.1.1.86). Catalysed by ketol-acid reductoisomerase: ilvC.
8) (R)-3-Hydroxy-3-methyl-2-oxopentanoate => (R)-2,3-Dihydroxy-3-methylpentanoate. (R)-2,3-Dihydroxy-3-methylpentanoate + NADP+ <=> (R)-3-Hydroxy-3-methyl-2-oxopentanoate + NADPH + H+ (R05068, EC 1.1.1.86). Catalysed by ketol-acid reductoisomerase: ilvC.
9) (R)-2,3-Dihydroxy-3-methylpentanoate => (S)-3-Methyl-2-oxopentanoic acid. (R)-2,3-Dihydroxy-3-methylpentanoate <=> (S)-3-Methyl-2-oxopentanoic acid + H2O (R05070, EC 4.2.1.9). Catalysed by dihydroxy-acid dehydratase: ilvD.
10) (S)-3-Methyl-2-oxopentanoic acid <=> L-Isoleucine. L-Isoleucine + 2-Oxoglutarate <=> (S)-3-Methyl-2-oxopentanoic acid + L-Glutamate (R02199, EC 2.6.1.42). Catalysed by branched-chain amino acid aminotransferase: HF677_024295.

Lysine biosynthesis, succinyl-DAP pathway, aspartate => lysine (module M00016, complete in this genome):
1) L-Aspartate => 4-Phospho-L-aspartate. ATP + L-Aspartate <=> ADP + 4-Phospho-L-aspartate (R00480, EC 2.7.2.4). Catalysed by aspartate kinase: lysC (HF677_010645), lysC (HF677_022180); bifunctional aspartokinase / homoserine dehydrogenase 1: thrA (HF677_019950); bifunctional aspartokinase / homoserine dehydrogenase 2: metL (HF677_022625).
2) 4-Phospho-L-aspartate => L-Aspartate 4-semialdehyde. L-Aspartate 4-semialdehyde + Orthophosphate + NADP+ <=> 4-Phospho-L-aspartate + NADPH + H+ (R02291, EC 1.2.1.11). Catalysed by aspartate-semialdehyde dehydrogenase: asd (HF677_001345).
3) L-Aspartate 4-semialdehyde => (2S,4S)-4-Hydroxy-2,3,4,5-tetrahydrodipicolinate. L-Aspartate 4-semialdehyde + Pyruvate <=> (2S,4S)-4-Hydroxy-2,3,4,5-tetrahydrodipicolinate + H2O (R10147, EC 4.3.3.7). Catalysed by 4-hydroxy-tetrahydrodipicolinate synthase: dapA (HF677_006645).
4) (2S,4S)-4-Hydroxy-2,3,4,5-tetrahydrodipicolinate => 2,3,4,5-Tetrahydrodipicolinate. 2,3,4,5-Tetrahydrodipicolinate + NAD+ + H2O <=> (2S,4S)-4-Hydroxy-2,3,4,5-tetrahydrodipicolinate + NADH + H+ (R04198, EC 1.17.1.8). Catalysed by 4-hydroxy-tetrahydrodipicolinate reductase: dapB (HF677_019760). Alternatively: 2,3,4,5-Tetrahydrodipicolinate + NADP+ + H2O <=> (2S,4S)-4-Hydroxy-2,3,4,5-tetrahydrodipicolinate + NADPH + H+ (R04199, EC 1.17.1.8). Catalysed by 4-hydroxy-tetrahydrodipicolinate reductase: dapB.
5) 2,3,4,5-Tetrahydrodipicolinate => N-Succinyl-2-L-amino-6-oxoheptanedioate. Succinyl-CoA + 2,3,4,5-Tetrahydrodipicolinate + H2O <=> CoA + N-Succinyl-2-L-amino-6-oxoheptanedioate (R04365, EC 2.3.1.117). Catalysed by 2,3,4,5-tetrahydropyridine-2,6-dicarboxylate N-succinyltransferase: dapD (HF677_019110).
6) N-Succinyl-2-L-amino-6-oxoheptanedioate => N-Succinyl-LL-2,6-diaminoheptanedioate. N-Succinyl-LL-2,6-diaminoheptanedioate + 2-Oxoglutarate <=> N-Succinyl-2-L-amino-6-oxoheptanedioate + L-Glutamate (R04475, EC 2.6.1.17). Catalysed by acetylornithine/N-succinyldiaminopimelate aminotransferase: HF677_001620.
7) N-Succinyl-LL-2,6-diaminoheptanedioate => LL-2,6-Diaminoheptanedioate. N-Succinyl-LL-2,6-diaminoheptanedioate + H2O <=> Succinate + LL-2,6-Diaminoheptanedioate (R02734, EC 3.5.1.18). Catalysed by succinyl-diaminopimelate desuccinylase: dapE (HF677_006680).
8) LL-2,6-Diaminoheptanedioate <=> meso-2,6-Diaminoheptanedioate (R02735, EC 5.1.1.7). Catalysed by diaminopimelate epimerase: dapF (HF677_024480).
9) meso-2,6-Diaminoheptanedioate => L-Lysine. meso-2,6-Diaminoheptanedioate <=> L-Lysine + CO2 (R00451, EC 4.1.1.20). Catalysed by diaminopimelate decarboxylase: lysA (HF677_004385).

Methionine biosynthesis, aspartate => homoserine => methionine (module M00017, complete in this genome):
1) L-Aspartate => 4-Phospho-L-aspartate. Reaction R00480 (lysC, thrA, metL), as in step 1 of module M00016.
2) 4-Phospho-L-aspartate => L-Aspartate 4-semialdehyde. Reaction R02291 (asd), as in step 2 of module M00016.
3) L-Aspartate 4-semialdehyde => L-Homoserine. L-Homoserine + NAD+ <=> L-Aspartate 4-semialdehyde + NADH + H+ (R01773, EC 1.1.1.3). Catalysed by bifunctional aspartokinase / homoserine dehydrogenase 1: thrA; bifunctional aspartokinase / homoserine dehydrogenase 2: metL. Alternatively: L-Homoserine + NADP+ <=> L-Aspartate 4-semialdehyde + NADPH + H+ (R01775, EC 1.1.1.3). Catalysed by bifunctional aspartokinase / homoserine dehydrogenase 1: thrA; bifunctional aspartokinase / homoserine dehydrogenase 2: metL.
4) L-Homoserine => O-Succinyl-L-homoserine. Succinyl-CoA + L-Homoserine <=> CoA + O-Succinyl-L-homoserine (R01777, EC 2.3.1.46). Catalysed by homoserine O-succinyltransferase/O-acetyltransferase: metA (HF677_022245).
5) O-Succinyl-L-homoserine => L-Cystathionine. O-Succinyl-L-homoserine + L-Cysteine <=> L-Cystathionine + Succinate (R03260, EC 2.5.1.48). Catalysed by cystathionine gamma-synthase: metB (HF677_022630).
6) From the product of step 3: L-Homoserine => O-Phospho-L-homoserine. ATP + L-Homoserine <=> ADP + O-Phospho-L-homoserine (R01771, EC 2.7.1.39). Catalysed by homoserine kinase: thrB (HF677_019945).
7) O-Phospho-L-homoserine => L-Cystathionine. Reaction R13363. No gene is listed for this step.
8) L-Cystathionine => L-Homocysteine. L-Cystathionine + H2O <=> L-Homocysteine + Ammonia + Pyruvate (R01286, EC 4.4.1.13). Catalysed by cysteine-S-conjugate beta-lyase: metC (HF677_003375), metC (HF677_020295); cysteine-S-conjugate beta-lyase: HF677_005580, HF677_012310.
9) L-Homocysteine => L-Methionine. 5-Methyltetrahydrofolate + L-Homocysteine <=> Tetrahydrofolate + L-Methionine (R00946, EC 2.1.1.13). Catalysed by 5-methyltetrahydrofolate--homocysteine methyltransferase: metH (HF677_022220). Alternatively: 5-Methyltetrahydropteroyltri-L-glutamate + L-Homocysteine <=> Tetrahydropteroyltri-L-glutamate + L-Methionine (R04405, EC 2.1.1.14). Catalysed by 5-methyltetrahydropteroyltriglutamate--homocysteine methyltransferase: metE (HF677_024560).

Histidine biosynthesis, PRPP => histidine (module M00026, complete in this genome):
1) 5-Phospho-alpha-D-ribose 1-diphosphate => 1-(5-Phospho-D-ribosyl)-ATP. 1-(5-Phospho-D-ribosyl)-ATP + Diphosphate <=> ATP + 5-Phospho-alpha-D-ribose 1-diphosphate (R01071, EC 2.4.2.17). Catalysed by ATP phosphoribosyltransferase: hisG (HF677_009230).
2) 1-(5-Phospho-D-ribosyl)-ATP => Phosphoribosyl-AMP. 1-(5-Phospho-D-ribosyl)-ATP + H2O <=> Phosphoribosyl-AMP + Diphosphate (R04035, EC 3.6.1.31). Catalysed by phosphoribosyl-AMP cyclohydrolase / phosphoribosyl-ATP pyrophosphohydrolase: HF677_009195.
3) Phosphoribosyl-AMP => 5-(5-Phospho-D-ribosylaminoformimino)-1-(5-phosphoribosyl)-imidazole-4-carboxamide. Phosphoribosyl-AMP + H2O <=> 5-(5-Phospho-D-ribosylaminoformimino)-1-(5-phosphoribosyl)-imidazole-4-carboxamide (R04037, EC 3.5.4.19). Catalysed by phosphoribosyl-AMP cyclohydrolase / phosphoribosyl-ATP pyrophosphohydrolase: HF677_009195.
4) 5-(5-Phospho-D-ribosylaminoformimino)-1-(5-phosphoribosyl)-imidazole-4-carboxamide <=> N-(5'-Phospho-D-1'-ribulosylformimino)-5-amino-1-(5''-phospho-D-ribosyl)-4-imidazolecarboxamide (R04640, EC 5.3.1.16). Catalysed by phosphoribosylformimino-5-aminoimidazole carboxamide ribotide isomerase: hisA (HF677_009205).
5) N-(5'-Phospho-D-1'-ribulosylformimino)-5-amino-1-(5''-phospho-D-ribosyl)-4-imidazolecarboxamide => D-erythro-1-(Imidazol-4-yl)glycerol 3-phosphate. N-(5'-Phospho-D-1'-ribulosylformimino)-5-amino-1-(5''-phospho-D-ribosyl)-4-imidazolecarboxamide + L-Glutamine <=> D-erythro-1-(Imidazol-4-yl)glycerol 3-phosphate + 1-(5'-Phosphoribosyl)-5-amino-4-imidazolecarboxamide + L-Glutamate (R04558, EC 4.3.2.10). Catalysed by imidazole glycerol-phosphate synthase subunit HisF: hisF (HF677_009200); imidazole glycerol-phosphate synthase subunit HisH: hisH (HF677_009210).
6) D-erythro-1-(Imidazol-4-yl)glycerol 3-phosphate => 3-(Imidazol-4-yl)-2-oxopropyl phosphate. D-erythro-1-(Imidazol-4-yl)glycerol 3-phosphate <=> 3-(Imidazol-4-yl)-2-oxopropyl phosphate + H2O (R03457, EC 4.2.1.19). Catalysed by imidazoleglycerol-phosphate dehydratase / histidinol-phosphatase: hisB (HF677_009215).
7) 3-(Imidazol-4-yl)-2-oxopropyl phosphate => L-Histidinol phosphate. L-Histidinol phosphate + 2-Oxoglutarate <=> 3-(Imidazol-4-yl)-2-oxopropyl phosphate + L-Glutamate (R03243, EC 2.6.1.9). Catalysed by histidinol-phosphate aminotransferase: hisC (HF677_009220).
8) L-Histidinol phosphate => L-Histidinol. L-Histidinol phosphate + H2O <=> L-Histidinol + Orthophosphate (R03013, EC 3.1.3.15). Catalysed by imidazoleglycerol-phosphate dehydratase / histidinol-phosphatase: hisB.
9) L-Histidinol => L-Histidinal. L-Histidinol + NAD+ <=> L-Histidinal + NADH + H+ (R03012, EC 1.1.1.23). Catalysed by histidinol dehydrogenase: hisD (HF677_009225).
10) L-Histidinal => L-Histidine. L-Histidinal + H2O + NAD+ <=> L-Histidine + NADH + H+ (R01163, EC 1.1.1.23). Catalysed by histidinol dehydrogenase: hisD.

Shikimate pathway, phosphoenolpyruvate + erythrose-4P => chorismate (module M00022, complete in this genome):
1) Phosphoenolpyruvate + D-Erythrose 4-phosphate => 2-Dehydro-3-deoxy-D-arabino-heptonate 7-phosphate. Phosphoenolpyruvate + D-Erythrose 4-phosphate + H2O <=> 2-Dehydro-3-deoxy-D-arabino-heptonate 7-phosphate + Orthophosphate (R01826, EC 2.5.1.54). Catalysed by 3-deoxy-7-phosphoheptulonate synthase: aroF (HF677_006050), aroH (HF677_013055), aroG (HF677_016055).
2) 2-Dehydro-3-deoxy-D-arabino-heptonate 7-phosphate => 3-Dehydroquinate. 2-Dehydro-3-deoxy-D-arabino-heptonate 7-phosphate <=> 3-Dehydroquinate + Orthophosphate (R03083, EC 4.2.3.4). Catalysed by 3-dehydroquinate synthase: aroB (HF677_001540).
3) 3-Dehydroquinate => 3-Dehydroshikimate. 3-Dehydroquinate <=> 3-Dehydroshikimate + H2O (R03084, EC 4.2.1.10). Catalysed by 3-dehydroquinate dehydratase I: aroD (HF677_013000).
4) 3-Dehydroshikimate => Shikimate. Shikimate + NADP+ <=> 3-Dehydroshikimate + NADPH + H+ (R02413, EC 1.1.1.25). Catalysed by shikimate dehydrogenase: aroE (HF677_002010).
5) Shikimate => Shikimate 3-phosphate. ATP + Shikimate <=> ADP + Shikimate 3-phosphate (R02412, EC 2.7.1.71). Catalysed by shikimate kinase: aroK (HF677_001535), aroL (HF677_018020).
6) Shikimate 3-phosphate => 5-O-(1-Carboxyvinyl)-3-phosphoshikimate. Phosphoenolpyruvate + Shikimate 3-phosphate <=> Orthophosphate + 5-O-(1-Carboxyvinyl)-3-phosphoshikimate (R03460, EC 2.5.1.19). Catalysed by 3-phosphoshikimate 1-carboxyvinyltransferase: aroA (HF677_015295).
7) 5-O-(1-Carboxyvinyl)-3-phosphoshikimate => Chorismate. 5-O-(1-Carboxyvinyl)-3-phosphoshikimate <=> Chorismate + Orthophosphate (R01714, EC 4.2.3.5). Catalysed by chorismate synthase: aroC (HF677_007235).

Tryptophan biosynthesis, chorismate => tryptophan (module M00023, complete in this genome):
1) Chorismate => Anthranilate. Chorismate + Ammonia <=> Anthranilate + Pyruvate + H2O (R00985, EC 4.1.3.27). Catalysed by anthranilate synthase component I: HF677_010945; anthranilate synthase/phosphoribosyltransferase: trpD (HF677_010940). Alternatively: Chorismate + L-Glutamine <=> Anthranilate + Pyruvate + L-Glutamate (R00986, EC 4.1.3.27). Catalysed by anthranilate synthase component I: HF677_010945; anthranilate synthase/phosphoribosyltransferase: trpD.
2) Anthranilate => N-(5-Phospho-D-ribosyl)anthranilate. N-(5-Phospho-D-ribosyl)anthranilate + Diphosphate <=> Anthranilate + 5-Phospho-alpha-D-ribose 1-diphosphate (R01073, EC 2.4.2.18). Catalysed by anthranilate synthase/phosphoribosyltransferase: trpD.
3) N-(5-Phospho-D-ribosyl)anthranilate <=> 1-(2-Carboxyphenylamino)-1-deoxy-D-ribulose 5-phosphate (R03509, EC 5.3.1.24). Catalysed by indole-3-glycerol phosphate synthase / phosphoribosylanthranilate isomerase: trpCF (HF677_010935).
4) 1-(2-Carboxyphenylamino)-1-deoxy-D-ribulose 5-phosphate => Indoleglycerol phosphate. 1-(2-Carboxyphenylamino)-1-deoxy-D-ribulose 5-phosphate <=> Indoleglycerol phosphate + CO2 + H2O (R03508, EC 4.1.1.48). Catalysed by indole-3-glycerol phosphate synthase / phosphoribosylanthranilate isomerase: trpCF.
5) Indoleglycerol phosphate => L-Tryptophan. L-Serine + Indoleglycerol phosphate <=> L-Tryptophan + D-Glyceraldehyde 3-phosphate + H2O (R02722, EC 4.2.1.20). Catalysed by tryptophan synthase alpha chain: trpA (HF677_010925); tryptophan synthase beta chain: trpB (HF677_010930).

Glycolysis, core module involving three-carbon compounds (module M00002, complete in this genome):
1) Glycerone phosphate <=> D-Glyceraldehyde 3-phosphate. D-Glyceraldehyde 3-phosphate <=> Glycerone phosphate (R01015, EC 5.3.1.1). Catalysed by triosephosphate isomerase (TIM): tpiA (HF677_022725).
2) D-Glyceraldehyde 3-phosphate <=> 3-Phospho-D-glyceroyl phosphate. D-Glyceraldehyde 3-phosphate + Orthophosphate + NAD+ <=> 3-Phospho-D-glyceroyl phosphate + NADH + H+ (R01061, EC 1.2.1.12). Catalysed by glyceraldehyde 3-phosphate dehydrogenase (phosphorylating): gap (HF677_012715), gapA (HF677_013490).
3) 3-Phospho-D-glyceroyl phosphate <=> 3-Phospho-D-glycerate. ATP + 3-Phospho-D-glycerate <=> ADP + 3-Phospho-D-glyceroyl phosphate (R01512, EC 2.7.2.3). Catalysed by phosphoglycerate kinase: pgk (HF677_004000).
4) 3-Phospho-D-glycerate <=> 2-Phospho-D-glycerate. 2-Phospho-D-glycerate <=> 3-Phospho-D-glycerate (R01518, EC 5.4.2.11, 5.4.2.12). Catalysed by 2,3-bisphosphoglycerate-dependent phosphoglycerate mutase: gpmA (HF677_016050); 2,3-bisphosphoglycerate-independent phosphoglycerate mutase: gpmM (HF677_000565); 2,3-bisphosphoglycerate-dependent phosphoglycerate mutase: gpmB (HF677_020000).
5) 2-Phospho-D-glycerate <=> Phosphoenolpyruvate. 2-Phospho-D-glycerate <=> Phosphoenolpyruvate + H2O (R00658, EC 4.2.1.11). Catalysed by enolase 1/2/3: eno (HF677_004700).
6) Phosphoenolpyruvate => Pyruvate. ATP + Pyruvate <=> ADP + Phosphoenolpyruvate (R00200, EC 2.7.1.40). Catalysed by pyruvate kinase: pykF (HF677_012900), pyk (HF677_013795).

Ornithine biosynthesis, glutamate => ornithine (module M00028, complete in this genome):
1) L-Glutamate => N-Acetyl-L-glutamate. Acetyl-CoA + L-Glutamate <=> CoA + N-Acetyl-L-glutamate (R00259, EC 2.3.1.1). Catalysed by amino-acid N-acetyltransferase: argA (HF677_004490).
2) N-Acetyl-L-glutamate => N-Acetyl-L-glutamate 5-phosphate. ATP + N-Acetyl-L-glutamate <=> ADP + N-Acetyl-L-glutamate 5-phosphate (R02649, EC 2.7.2.8). Catalysed by acetylglutamate kinase: argB (HF677_022525).
3) N-Acetyl-L-glutamate 5-phosphate => N-Acetyl-L-glutamate 5-semialdehyde. N-Acetyl-L-glutamate 5-semialdehyde + Orthophosphate + NADP+ <=> N-Acetyl-L-glutamate 5-phosphate + NADPH + H+ (R03443, EC 1.2.1.38). Catalysed by N-acetyl-gamma-glutamyl-phosphate reductase: argC (HF677_022530).
4) N-Acetyl-L-glutamate 5-semialdehyde => N-Acetylornithine. N-Acetylornithine + 2-Oxoglutarate <=> N-Acetyl-L-glutamate 5-semialdehyde + L-Glutamate (R02283, EC 2.6.1.11). Catalysed by acetylornithine/N-succinyldiaminopimelate aminotransferase: HF677_001620.
5) N-Acetylornithine => L-Ornithine. N-Acetylornithine + H2O <=> Acetate + L-Ornithine (R00669, EC 3.5.1.16). Catalysed by acetylornithine deacetylase: argE (HF677_022535).

Pentose phosphate pathway, non-oxidative phase, fructose-6P => ribose-5P (module M00007, complete in this genome):
1) D-Fructose 6-phosphate + D-Glyceraldehyde 3-phosphate <=> D-Erythrose 4-phosphate + D-Xylulose 5-phosphate (R01067, EC 2.2.1.1). Catalysed by transketolase: tkt (HF677_003960), tkt (HF677_006720), HF677_015345, HF677_015350, HF677_016995, HF677_017000.
2) D-Erythrose 4-phosphate + D-Fructose 6-phosphate <=> Sedoheptulose 7-phosphate + D-Glyceraldehyde 3-phosphate. Sedoheptulose 7-phosphate + D-Glyceraldehyde 3-phosphate <=> D-Erythrose 4-phosphate + D-Fructose 6-phosphate (R08575, EC 2.2.1.2). Catalysed by transaldolase: tal (HF677_019925).
3) Sedoheptulose 7-phosphate + D-Glyceraldehyde 3-phosphate <=> D-Ribose 5-phosphate + D-Xylulose 5-phosphate (R01641, EC 2.2.1.1). Catalysed by transketolase: tkt, HF677_015345, HF677_015350, HF677_016995, HF677_017000.
4) D-Xylulose 5-phosphate <=> D-Ribulose 5-phosphate. D-Ribulose 5-phosphate <=> D-Xylulose 5-phosphate (R01529, EC 5.1.3.1). Catalysed by ribulose-phosphate 3-epimerase: rpe (HF677_001555).
5) D-Ribulose 5-phosphate <=> D-Ribose 5-phosphate. D-Ribose 5-phosphate <=> D-Ribulose 5-phosphate (R01056, EC 5.3.1.6). Catalysed by ribose 5-phosphate isomerase A: rpiA (HF677_004060).

Serine biosynthesis, glycerate-3P => serine (module M00020, complete in this genome):
1) 3-Phospho-D-glycerate <=> 3-Phosphonooxypyruvate. 3-Phospho-D-glycerate + NAD+ <=> 3-Phosphonooxypyruvate + NADH + H+ (R01513, EC 1.1.1.95). Catalysed by D-3-phosphoglycerate dehydrogenase / 2-oxoglutarate reductase: serA (HF677_004065).
2) 3-Phosphonooxypyruvate <=> O-Phospho-L-serine. O-Phospho-L-serine + 2-Oxoglutarate <=> 3-Phosphonooxypyruvate + L-Glutamate (R04173, EC 2.6.1.52). Catalysed by phosphoserine aminotransferase: serC (HF677_015300).
3) O-Phospho-L-serine => L-Serine. O-Phospho-L-serine + H2O <=> L-Serine + Orthophosphate (R00582, EC 3.1.3.3). Catalysed by phosphoserine phosphatase: serB (HF677_020035).

Phenylalanine biosynthesis, chorismate => phenylpyruvate => phenylalanine (module M00024, complete in this genome):
1) Chorismate <=> Prephenate (R01715, EC 5.4.99.5). Catalysed by chorismate mutase / prephenate dehydratase: pheA (HF677_006060); chorismate mutase / prephenate dehydrogenase: tyrA (HF677_006055).
2) Prephenate => Phenylpyruvate. Prephenate <=> Phenylpyruvate + H2O + CO2 (R01373, EC 4.2.1.51). Catalysed by chorismate mutase / prephenate dehydratase: pheA.
3) Phenylpyruvate => L-Phenylalanine. L-Phenylalanine + 2-Oxoglutarate <=> Phenylpyruvate + L-Glutamate (R00694, EC 2.6.1.1, 2.6.1.57, 2.6.1.9). Catalysed by aspartate aminotransferase: aspC (HF677_015200); histidinol-phosphate aminotransferase: hisC; aromatic-amino-acid transaminase: tyrB (HF677_022015).

Tyrosine biosynthesis, chorismate => HPP => tyrosine (module M00025, complete in this genome):
1) Chorismate => Prephenate. Reaction R01715 (pheA, tyrA), as in step 1 of module M00024.
2) Prephenate => 3-(4-Hydroxyphenyl)pyruvate. Prephenate + NAD+ <=> 3-(4-Hydroxyphenyl)pyruvate + CO2 + NADH + H+ (R01728, EC 1.3.1.12). Catalysed by chorismate mutase / prephenate dehydrogenase: tyrA.
3) 3-(4-Hydroxyphenyl)pyruvate => L-Tyrosine. L-Tyrosine + 2-Oxoglutarate <=> 3-(4-Hydroxyphenyl)pyruvate + L-Glutamate (R00734, EC 2.6.1.1, 2.6.1.57, 2.6.1.9). Catalysed by aspartate aminotransferase: aspC; histidinol-phosphate aminotransferase: hisC; aromatic-amino-acid transaminase: tyrB.

Citrate cycle, first carbon oxidation, oxaloacetate => 2-oxoglutarate (module M00010, complete in this genome):
1) Oxaloacetate + Acetyl-CoA => Citrate. Citrate + CoA <=> Acetyl-CoA + H2O + Oxaloacetate (R00351, EC 2.3.3.1, 2.3.3.5). Catalysed by citrate synthase: HF677_016320; 2-methylcitrate synthase: prpC (HF677_018265).
2) Citrate => Isocitrate. Citrate <=> cis-Aconitate + H2O (R01325, EC 4.2.1.3). Catalysed by aconitate hydratase: acnA (HF677_011010); aconitate hydratase 2 / 2-methylisocitrate dehydratase: acnB (HF677_019315). Then: Isocitrate <=> cis-Aconitate + H2O (R01900, EC 4.2.1.3). Catalysed by aconitate hydratase: acnA; aconitate hydratase 2 / 2-methylisocitrate dehydratase: acnB. Alternatively: Citrate <=> Isocitrate (R01324, EC 4.2.1.3). Catalysed by aconitate hydratase: acnA; aconitate hydratase 2 / 2-methylisocitrate dehydratase: acnB.
3) Isocitrate => 2-Oxoglutarate. Isocitrate + NADP+ <=> Oxalosuccinate + NADPH + H+ (R01899, EC 1.1.1.42). Catalysed by isocitrate dehydrogenase: icd (HF677_010160). Then: Oxalosuccinate <=> 2-Oxoglutarate + CO2 (R00268, EC 1.1.1.42). Catalysed by isocitrate dehydrogenase: icd. Alternatively: Isocitrate + NADP+ <=> 2-Oxoglutarate + CO2 + NADPH + H+ (R00267, EC 1.1.1.42). Catalysed by isocitrate dehydrogenase: icd.

Proline biosynthesis, glutamate => proline (module M00015, complete in this genome):
1) L-Glutamate => L-Glutamyl 5-phosphate. ATP + L-Glutamate <=> ADP + L-Glutamyl 5-phosphate (R00239, EC 2.7.2.11). Catalysed by glutamate 5-kinase: proB (HF677_018490).
2) L-Glutamyl 5-phosphate => L-Glutamate 5-semialdehyde. L-Glutamate 5-semialdehyde + Orthophosphate + NADP+ <=> L-Glutamyl 5-phosphate + NADPH + H+ (R03313, EC 1.2.1.41). Catalysed by glutamate-5-semialdehyde dehydrogenase: proA (HF677_018485).
3) L-Glutamate 5-semialdehyde => (S)-1-Pyrroline-5-carboxylate. L-Glutamate 5-semialdehyde <=> (S)-1-Pyrroline-5-carboxylate + H2O (R03314). Non-enzymatic.
4) (S)-1-Pyrroline-5-carboxylate => L-Proline. L-Proline + NADP+ <=> (S)-1-Pyrroline-5-carboxylate + NADPH + H+ (R01251, EC 1.5.1.2). Catalysed by pyrroline-5-carboxylate reductase: proC (HF677_018030).

Arginine biosynthesis, ornithine => arginine (module M00844, complete in this genome):
1) Carbamoyl phosphate + L-Ornithine => L-Citrulline. Carbamoyl phosphate + L-Ornithine <=> Orthophosphate + L-Citrulline (R01398, EC 2.1.3.3). Catalysed by ornithine carbamoyltransferase: argF (HF677_020615), argF (HF677_020635).
2) L-Citrulline + L-Aspartate => N-(L-Arginino)succinate. ATP + L-Citrulline + L-Aspartate <=> AMP + Diphosphate + N-(L-Arginino)succinate (R01954, EC 6.3.4.5). Catalysed by argininosuccinate synthase: argG (HF677_002540).
3) N-(L-Arginino)succinate => L-Arginine + Fumarate. N-(L-Arginino)succinate <=> Fumarate + L-Arginine (R01086, EC 4.3.2.1). Catalysed by argininosuccinate lyase: argH (HF677_006845), argH (HF677_022520).

Cysteine biosynthesis, serine => cysteine (module M00021, complete in this genome):
1) L-Serine => O-Acetyl-L-serine. L-Serine + Acetyl-CoA <=> O-Acetyl-L-serine + CoA (R00586, EC 2.3.1.30). Catalysed by serine O-acetyltransferase: cysE (HF677_000590).
2) O-Acetyl-L-serine + Hydrogen sulfide => L-Cysteine. O-Acetyl-L-serine + Hydrogen sulfide <=> L-Cysteine + Acetate (R00897, EC 2.5.1.47). Catalysed by cysteine synthase: cysK (HF677_006930), HF677_017660.

Isoleucine biosynthesis, pyruvate => 2-oxobutanoate (module M00535, partly present):
1) Pyruvate => (R)-2-Methylmalate. Reaction R07399. No gene is listed for this step.
2) (R)-2-Methylmalate => 2-Methylmaleate. (R)-2-Methylmalate <=> 2-Methylmaleate + H2O (R03896, EC 4.2.1.35). Catalysed by 3-isopropylmalate/(R)-2-methylmalate dehydratase large subunit: leuC (HF677_019550); 3-isopropylmalate/(R)-2-methylmalate dehydratase small subunit: leuD (HF677_019555).
3) 2-Methylmaleate => D-erythro-3-Methylmalate. 2-Methylmaleate + H2O <=> D-erythro-3-Methylmalate (R03898, EC 4.2.1.35). Catalysed by 3-isopropylmalate/(R)-2-methylmalate dehydratase large subunit: leuC; 3-isopropylmalate/(R)-2-methylmalate dehydratase small subunit: leuD.
4) D-erythro-3-Methylmalate => 2-Oxobutanoate. 2-Oxobutanoate + CO2 + NADH + H+ <=> D-erythro-3-Methylmalate + NAD+ (R00994, EC 1.1.1.85). Catalysed by 3-isopropylmalate dehydrogenase: leuB (HF677_019545).

Cysteine biosynthesis, methionine => cysteine (module M00609, partly present):
1) L-Methionine => S-Adenosyl-L-methionine. Orthophosphate + Diphosphate + S-Adenosyl-L-methionine <=> ATP + L-Methionine + H2O (R00177, EC 2.5.1.6). Catalysed by S-adenosylmethionine synthetase: metK (HF677_003930).
2) S-Adenosyl-L-methionine => S-Adenosyl-L-homocysteine. Reaction R10404. No gene is listed for this step.
3) S-Adenosyl-L-homocysteine => S-Ribosyl-L-homocysteine. S-Adenosyl-L-homocysteine + H2O <=> S-Ribosyl-L-homocysteine + Adenine (R00194, EC 3.2.2.9). Catalysed by adenosylhomocysteine nucleosidase: mtnN (HF677_019135).
4) S-Ribosyl-L-homocysteine => L-Homocysteine. S-Ribosyl-L-homocysteine <=> (S)-4,5-Dihydroxypentane-2,3-dione + L-Homocysteine (R01291, EC 4.4.1.21). Catalysed by S-ribosylhomocysteine lyase: luxS (HF677_005300).
5) L-Homocysteine => L-Cystathionine. Reaction R10305. No gene is listed for this step.
6) L-Cystathionine => L-Cysteine. Reaction R01001. No gene is listed for this step.

Formaldehyde assimilation, ribulose monophosphate pathway (module M00345, partly present):
1) D-Ribulose 5-phosphate + Formaldehyde <=> D-arabino-Hex-3-ulose 6-phosphate. Reaction R05338. No gene is listed for this step.
2) D-arabino-Hex-3-ulose 6-phosphate <=> D-Fructose 6-phosphate. Reaction R05339. No gene is listed for this step.
3) D-Fructose 6-phosphate <=> D-Fructose 1,6-bisphosphate. ATP + D-Fructose 6-phosphate <=> ADP + D-Fructose 1,6-bisphosphate (R00756, EC 2.7.1.11). Catalysed by 6-phosphofructokinase 1: pfkA (HF677_022745); 6-phosphofructokinase 2: pfkB (HF677_013210).
4) D-Fructose 1,6-bisphosphate <=> D-Glyceraldehyde 3-phosphate. D-Fructose 1,6-bisphosphate <=> Glycerone phosphate + D-Glyceraldehyde 3-phosphate (R01068, EC 4.1.2.13). Catalysed by fructose-bisphosphate aldolase, class II: HF677_000360, HF677_000365, fbaA (HF677_004005), HF677_021870; fructose-bisphosphate aldolase, class I: fbaB (HF677_008605).

Further reactions:
- N-Acetyl-L-citrulline => L-Citrulline. N-Acetyl-L-citrulline + H2O <=> Acetate + L-Citrulline (R09107, EC 3.5.1.16). Catalysed by acetylornithine deacetylase: argE.
- L-Threonine => 2-Oxobutanoate. L-Threonine <=> 2-Oxobutanoate + Ammonia (R00996, EC 4.3.1.19). Catalysed by threonine dehydratase: tdcB (HF677_002780), ilvA (HF677_024305).
- L-Arginine => L-Ornithine + Urea. L-Arginine + H2O <=> L-Ornithine + Urea (R00551, EC 3.5.3.1). Catalysed by arginase: HF677_012645.
- O-Phospho-L-homoserine => L-Threonine. O-Phospho-L-homoserine + H2O <=> L-Threonine + Orthophosphate (R01466, EC 4.2.3.1). Catalysed by threonine synthase: thrC (HF677_019940).
- Prephenate => L-Arogenate. Oxaloacetate + L-Arogenate <=> L-Aspartate + Prephenate (R01731, EC 2.6.1.57). Catalysed by aromatic-amino-acid transaminase: tyrB.
- L-Arogenate => L-Phenylalanine. L-Arogenate <=> L-Phenylalanine + H2O + CO2 (R00691, EC 4.2.1.51). Catalysed by chorismate mutase / prephenate dehydratase: pheA.
- D-Ribose 5-phosphate => 5-Phospho-alpha-D-ribose 1-diphosphate. ATP + D-Ribose 5-phosphate <=> AMP + 5-Phospho-alpha-D-ribose 1-diphosphate (R01049, EC 2.7.6.1). Catalysed by ribose-phosphate pyrophosphokinase: prs (HF677_010665).
- L-Aspartate 4-semialdehyde => L-2,4-Diaminobutanoate. L-Glutamate + L-Aspartate 4-semialdehyde <=> 2-Oxoglutarate + L-2,4-Diaminobutanoate (R06977, EC 2.6.1.76). Catalysed by diaminobutyrate-2-oxoglutarate transaminase: HF677_010650.
- 3-Methyl-2-oxobutanoic acid => alpha-Isopropylmalate. alpha-Isopropylmalate + CoA <=> Acetyl-CoA + 3-Methyl-2-oxobutanoic acid + H2O (R01213, EC 2.3.3.13). Catalysed by 2-isopropylmalate synthase: leuA (HF677_019540).
- alpha-Isopropylmalate => (2R,3S)-3-Isopropylmalate. (2R,3S)-3-Isopropylmalate <=> alpha-Isopropylmalate (R10170, EC 4.2.1.33). Catalysed by 3-isopropylmalate/(R)-2-methylmalate dehydratase large subunit: leuC; 3-isopropylmalate/(R)-2-methylmalate dehydratase small subunit: leuD.
- (2R,3S)-3-Isopropylmalate => 4-Methyl-2-oxopentanoate. (2R,3S)-3-Isopropylmalate + NAD+ <=> 4-Methyl-2-oxopentanoate + CO2 + NADH + H+ (R10052, EC 1.1.1.85). Catalysed by 3-isopropylmalate dehydrogenase: leuB.
- L-Aspartate <=> Oxaloacetate. L-Aspartate + 2-Oxoglutarate <=> Oxaloacetate + L-Glutamate (R00355, EC 2.6.1.1). Catalysed by aspartate aminotransferase: aspC.
- L-Aspartate => L-Asparagine. ATP + L-Aspartate + Ammonia <=> AMP + Diphosphate + L-Asparagine (R00483, EC 6.3.1.1). Catalysed by aspartate--ammonia ligase: asnA (HF677_023170).
- L-Aspartate => L-Asparagine. ATP + L-Aspartate + L-Glutamine + H2O <=> AMP + Diphosphate + L-Asparagine + L-Glutamate (R00578, EC 6.3.5.4). Catalysed by asparagine synthase (glutamine-hydrolysing): asnB (HF677_016545).
- L-Glutamate => L-Glutamine. ATP + L-Glutamate + Ammonia <=> ADP + Orthophosphate + L-Glutamine (R00253, EC 6.3.1.2). Catalysed by glutamine synthetase: glnA (HF677_023020).
- L-Glutamine => L-Glutamate. 2 L-Glutamate + NADP+ <=> L-Glutamine + 2-Oxoglutarate + NADPH + H+ (R00114, EC 1.4.1.13). Catalysed by glutamate synthase (NADPH) large chain: gltB (HF677_002335); glutamate synthase (NADPH) small chain: HF677_002330.
- L-Threonine <=> Glycine. L-Threonine <=> Glycine + Acetaldehyde (R00751, EC 4.1.2.48). Catalysed by threonine aldolase: ltaE (HF677_008665).
- Glycine <=> L-Serine. 5,10-Methylenetetrahydrofolate + Glycine + H2O <=> Tetrahydrofolate + L-Serine (R00945, EC 2.1.2.1). Catalysed by glycine hydroxymethyltransferase: glyA (HF677_006300).
- L-Serine => Pyruvate. L-Serine <=> Pyruvate + Ammonia (R00220, EC 4.3.1.17, 4.3.1.19). Catalysed by L-serine dehydratase: tdcG (HF677_002805), HF677_004615, sdaA (HF677_010245); threonine dehydratase: tdcB, ilvA.
- 2-Oxoglutarate <=> L-Glutamate. L-Alanine + 2-Oxoglutarate <=> Pyruvate + L-Glutamate (R00258, EC 2.6.1.2). Catalysed by alanine-synthesizing transaminase: alaA (HF677_007680).
- (S)-1-Pyrroline-5-carboxylate => L-Proline. L-Proline + NAD+ <=> (S)-1-Pyrroline-5-carboxylate + NADH + H+ (R01248, EC 1.5.1.2). Catalysed by pyrroline-5-carboxylate reductase: proC.
- O-Phospho-L-serine => L-Cysteine. O-Phospho-L-serine + Hydrogen sulfide <=> L-Cysteine + Orthophosphate (R07274, EC 2.5.1.47). Catalysed by cysteine synthase: cysK, HF677_017660.
- O-Acetyl-L-serine => S-Sulfo-L-cysteine. O-Acetyl-L-serine + Thiosulfate <=> S-Sulfo-L-cysteine + Acetate (R03132, EC 2.5.1.144). Catalysed by S-sulfo-L-cysteine synthase (O-acetyl-L-serine-dependent): cysM (HF677_006890).
- L-Histidinol => L-Histidine. L-Histidinol + 2 NAD+ + H2O <=> L-Histidine + 2 NADH + 2 H+ (R01158, EC 1.1.1.23). Catalysed by histidinol dehydrogenase: hisD.
- L-Leucine <=> 4-Methyl-2-oxopentanoate. L-Leucine + 2-Oxoglutarate <=> 4-Methyl-2-oxopentanoate + L-Glutamate (R01090, EC 2.6.1.42). Catalysed by branched-chain amino acid aminotransferase: HF677_024295.

Modules complete in this genome:
- Valine/isoleucine biosynthesis, pyruvate => valine / 2-oxobutanoate => isoleucine (M00019)
- Serine biosynthesis, glycerate-3P => serine (M00020)
- Cysteine biosynthesis, serine => cysteine (M00021)
- Shikimate pathway, phosphoenolpyruvate + erythrose-4P => chorismate (M00022)
- Tryptophan biosynthesis, chorismate => tryptophan (M00023)
- Phenylalanine biosynthesis, chorismate => phenylpyruvate => phenylalanine (M00024)
- Tyrosine biosynthesis, chorismate => HPP => tyrosine (M00025)
- Histidine biosynthesis, PRPP => histidine (M00026)
- Ornithine biosynthesis, glutamate => ornithine (M00028)
- Citrate cycle, first carbon oxidation, oxaloacetate => 2-oxoglutarate (M00010)
- Glycolysis, core module involving three-carbon compounds (M00002)
- PRPP biosynthesis, ribose-5P => PRPP (M00005)
- Pentose phosphate pathway, non-oxidative phase, fructose-6P => ribose-5P (M00007)
- Proline biosynthesis, glutamate => proline (M00015)
- Lysine biosynthesis, succinyl-DAP pathway, aspartate => lysine (M00016)
- Methionine biosynthesis, aspartate => homoserine => methionine (M00017)
- Threonine biosynthesis, aspartate => homoserine => threonine (M00018)
- Isoleucine biosynthesis, threonine => 2-oxobutanoate => isoleucine (M00570)
- Leucine biosynthesis, 2-oxoisovalerate => 2-oxoisocaproate (M00432)
- Arginine biosynthesis, ornithine => arginine (M00844)
